One subsystem of CP076683 (sDiegoMart/coralme), a genome-scale metabolic model of an organism or community that the file does not name: 3 reactions and 4 genes.
The model file names no subsystems; reactions are grouped by the subsystem or pathway that their identifiers have in BiGG, VMH, KEGG or MetaCyc, so a group may be only a fragment of its pathway.

reaction | equation | compartment | EC | gene rule | PMID
Pyruvate carboxylase | ATP + Pyruvate + Bicarbonate => ADP + Phosphate + H+ + Oxaloacetate | cytosol | 6.4.1.1 | G_PA14_71740 and G_PA14_71720 | -
Pyruvate dehydrogenase (dihydrolipoamide dehydrogenase) reversible | NAD+ + Dihydrolipoamide => H+ + NADH + Lipoamide | cytosol | 1.8.1.-, 1.8.1.4 | G_PA14_43970 | -
Oxoglutarate dehydrogenase (lipoamide) | H+ + 2-Oxoglutarate + Lipoamide <=> CO2 + S Succinyldihydrolipoamide | cytosol | 1.2.4.2 | G_PA14_44010 | -

Genes: G_PA14_71740, G_PA14_71720, G_PA14_43970, G_PA14_44010

Subsystem: TCA cycle